One subsystem of C_beijerinckii_13821 (DriesClose/Validation-PaRMMoSaHN), a genome-scale metabolic model of an organism or community that the file does not name: 10 reactions and 17 genes.

1. (S)-Lactate:NAD+ oxidoreductase, EC 1.1.1.27
   NAD + L-Lactate <-> H+ + Pyruvate + NADH  (cytosol)
   Genes: EGBHEG_05185 or EGBHEG_11055 or EGBHEG_18560

2. Pyruvate:carbon-dioxide ligase (ADP-forming), EC 6.4.1.1
   Pyruvate + ATP + H2CO3 -> Phosphate + H+ + ADP + Oxaloacetate  (cytosol)
   Genes: EGBHEG_06090

3. (S)-malate hydro-lyase (fumarate-forming), EC 4.2.1.2
   L-Malate <-> H2O + Fumarate  (cytosol)
   Genes: EGBHEG_02865 or EGBHEG_15415 or EGBHEG_15620

4. fumarate reductase, EC 1.3.5.4
   Fumarate + Menaquinol 8 -> Succinate + Menaquinone 8  (cytosol)
   Genes: (EGBHEG_01485 or EGBHEG_01490) and EGBHEG_10445 and (EGBHEG_12410 or EGBHEG_13020) and EGBHEG_17090

5. succinate dehydrogenase (menaquinol 7:0 proton), EC 1.3.5.4
   Fumarate [cytosol] + mql7 [extracellular space] <-> Succinate [cytosol] + Menaquinone 7 [extracellular space]
   Genes: (EGBHEG_01485 or EGBHEG_01490) and EGBHEG_10445 and (EGBHEG_12410 or EGBHEG_13020) and EGBHEG_17090

6. fumarate reductase, EC 1.3.5.4
   Fumarate + 2-Demethylmenaquinol 8 -> Succinate + 2-Demethylmenaquinone 8  (cytosol)
   Genes: (EGBHEG_01485 or EGBHEG_01490) and EGBHEG_10445 and (EGBHEG_12410 or EGBHEG_13020) and EGBHEG_17090

7. fumarate reductase, EC 1.3.5.4
   Fumarate + Menaquinol6 -> Succinate + Menaquinone6  (cytosol)
   Genes: (EGBHEG_01485 or EGBHEG_01490) and EGBHEG_10445 and (EGBHEG_12410 or EGBHEG_13020) and EGBHEG_17090

8. succinate dehydrogenase (methylmenaquinol 7: 0proton), EC 1.3.5.4
   Fumarate [cytosol] + methymenaquinol 7 [extracellular space] -> Succinate [cytosol] + methylmenaquinone 7 [extracellular space]
   Genes: (EGBHEG_01485 or EGBHEG_01490) and EGBHEG_10445 and (EGBHEG_12410 or EGBHEG_13020) and EGBHEG_17090

9. 3-Mercaptolactate:NAD+ oxidoreductase, EC 1.1.1.27
   NAD + 3-Mercaptolactate <-> H+ + NADH + Mercaptopyruvate  (cytosol)
   Genes: EGBHEG_05185 or EGBHEG_11055 or EGBHEG_18560

10. methylmalonyl-CoA carboxy-lyase, EC 4.1.1.9
   H+ + L-methylmalonyl-CoA -> CO2 + Propionyl-CoA  (cytosol)
   Genes: EGBHEG_11405 or EGBHEG_18895 or EGBHEG_25505 or EGBHEG_25510

Genes: EGBHEG_06090, EGBHEG_05185, EGBHEG_11055, EGBHEG_18560, EGBHEG_02865, EGBHEG_15415, EGBHEG_15620, EGBHEG_01485, EGBHEG_01490, EGBHEG_10445, EGBHEG_12410, EGBHEG_13020, EGBHEG_17090, EGBHEG_11405, EGBHEG_18895, EGBHEG_25505, EGBHEG_25510

Subsystem: PWY-8086-GS